A KEGG organism pathway
Organism: Acaryochloris marina (Prokaryotes > Bacteria > Cyanobacteriota > Acaryochloris) (part 5 of 8)
The steps and any description are KEGG's general ones. This genome's genes are matched to them by orthology.

Reaction sequence 65
Step 6: New starting compound: Aminoimidazole ribotide <=> 4-Amino-2-methyl-5-(phosphooxymethyl)pyrimidine. Aminoimidazole ribotide + S-Adenosyl-L-methionine <=> 4-Amino-2-methyl-5-(phosphooxymethyl)pyrimidine + 5'-Deoxyadenosine + L-Methionine + Formate + CO (R03472, EC 4.1.99.17). Catalysed by phosphomethylpyrimidine synthase: thiC (AM1_3002).
Step 7: 4-Amino-2-methyl-5-(phosphooxymethyl)pyrimidine <=> 4-Amino-5-hydroxymethyl-2-methylpyrimidine diphosphate. ATP + 4-Amino-2-methyl-5-(phosphooxymethyl)pyrimidine <=> ADP + 4-Amino-5-hydroxymethyl-2-methylpyrimidine diphosphate (R04509, EC 2.7.4.7). Catalysed by hydroxymethylpyrimidine/phosphomethylpyrimidine kinase: thiD (AM1_2444).
Step 8: 4-Amino-5-hydroxymethyl-2-methylpyrimidine diphosphate + 2-(2-Carboxy-4-methylthiazol-5-yl)ethyl phosphate <=> Thiamin monophosphate. 4-Amino-5-hydroxymethyl-2-methylpyrimidine diphosphate + 2-(2-Carboxy-4-methylthiazol-5-yl)ethyl phosphate <=> Thiamin monophosphate + Diphosphate + CO2 (R10712, EC 2.5.1.3). Catalysed by thiamine-phosphate pyrophosphorylase: AM1_1957.
Step 9: Thiamin monophosphate <=> Thiamin diphosphate. ATP + Thiamin monophosphate <=> ADP + Thiamin diphosphate (R00617, EC 2.7.4.16). Catalysed by thiamine-monophosphate kinase: thiL (AM1_0604).

Reaction sequence 66 (genes listed for only part of it)
Step 1: Oxaloacetate + Propanoyl-CoA <=> 2-Methylcitrate. 2-Methylcitrate + CoA <=> Propanoyl-CoA + Oxaloacetate + H2O (R00931, EC 2.3.3.5). Catalysed by 2-methylcitrate synthase: gltA.
Step 2: 2-Methylcitrate <=> 2-Methyl-trans-aconitate. Reaction R11263. No gene is listed for this step.
Step 3: 2-Methyl-trans-aconitate <=> (Z)-But-2-ene-1,2,3-tricarboxylate. Reaction R11264. No gene is listed for this step.
Step 4: (Z)-But-2-ene-1,2,3-tricarboxylate <=> (2S,3R)-3-Hydroxybutane-1,2,3-tricarboxylate. (2S,3R)-3-Hydroxybutane-1,2,3-tricarboxylate <=> (Z)-But-2-ene-1,2,3-tricarboxylate + H2O (R04425, EC 4.2.1.99). Catalysed by aconitate hydratase 2 / 2-methylisocitrate dehydratase: acnB.
Step 5: (2S,3R)-3-Hydroxybutane-1,2,3-tricarboxylate <=> Succinate. Reaction R00409. No gene is listed for this step.
Step 6: Succinate <=> Fumarate. Reaction R02164 (sdhA, frdB, AM1_5526), as in step 8 of reaction sequence 53.
Step 7: Fumarate <=> (S)-Malate. Reaction R01082 (fumC), as in step 9 of reaction sequence 53.
Step 8: (S)-Malate <=> Oxaloacetate. Reaction R00342 (mdh), as in step 2 of reaction sequence 48.

Reaction sequence 67 (genes listed for only part of it)
Step 1: L-Valine <=> 3-Methyl-2-oxobutanoic acid. Reaction R01214 (ilvE, AM1_3810), as in step 5 of reaction sequence 7.
Step 2: 3-Methyl-2-oxobutanoic acid <=> 2-Dehydropantoate. 5,10-Methylenetetrahydrofolate + 3-Methyl-2-oxobutanoic acid + H2O <=> Tetrahydrofolate + 2-Dehydropantoate (R01226, EC 2.1.2.11). Catalysed by 3-methyl-2-oxobutanoate hydroxymethyltransferase: panB (AM1_2048).
Step 3: 2-Dehydropantoate <=> (R)-Pantoate. Reaction R02472. No gene is listed for this step.
Step 4: New starting compound: L-Aspartate <=> beta-Alanine. L-Aspartate <=> beta-Alanine + CO2 (R00489, EC 4.1.1.11). Catalysed by aspartate 1-decarboxylase: panD (AM1_2358).
Step 5: (R)-Pantoate + beta-Alanine <=> Pantothenate. ATP + (R)-Pantoate + beta-Alanine <=> AMP + Diphosphate + Pantothenate (R02473, EC 6.3.2.1). Catalysed by pantoate ligase / CMP/dCMP kinase: cmk (AM1_2620).

Reaction sequence 68 (genes listed for only part of it)
Step 1: AMP <=> IMP. Reaction R00181. No gene is listed for this step.
Step 2: IMP <=> Inosine. IMP + H2O <=> Inosine + Orthophosphate (R01126, EC 3.1.3.5). Catalysed by 5'/3'-nucleotidase: surE (AM1_2650), surE (AM1_6052).
Step 3: From the substrate of step 1: AMP <=> Adenosine. AMP + H2O <=> Adenosine + Orthophosphate (R00183, EC 3.1.3.5). Catalysed by 5'/3'-nucleotidase: surE.
Step 4: Adenosine <=> Inosine. Adenosine + H2O <=> Inosine + Ammonia (R01560, EC 3.5.4.4). Catalysed by adenosine deaminase: add (AM1_5316); purine-nucleoside/S-methyl-5'-thioadenosine phosphorylase / adenosine deaminase: AM1_0626.
Step 5: Inosine <=> Hypoxanthine. Inosine + Orthophosphate <=> Hypoxanthine + alpha-D-Ribose 1-phosphate (R01863, EC 2.4.2.1). Catalysed by purine-nucleoside/S-methyl-5'-thioadenosine phosphorylase / adenosine deaminase: AM1_0626.
Step 6: Hypoxanthine <=> Xanthine. Reaction R01768 or R01769. No gene is listed for this step.
Step 7: Xanthine <=> Urate. Reaction R02103 or R02107. No gene is listed for this step.

Reaction sequence 69
Step 1: Chorismate <=> Prephenate (R01715, EC 5.4.99.5). Catalysed by chorismate mutase: aroH (AM1_0010), aroH (AM1_6409).
Step 2: Prephenate <=> Phenylpyruvate. Prephenate <=> Phenylpyruvate + H2O + CO2 (R01373, EC 4.2.1.51). Catalysed by prephenate dehydratase: AM1_1839.
Step 3: Phenylpyruvate <=> L-Phenylalanine. L-Phenylalanine + 2-Oxoglutarate <=> Phenylpyruvate + L-Glutamate (R00694, EC 2.6.1.1, 2.6.1.9). Catalysed by aspartate aminotransferase: AM1_2621; histidinol-phosphate aminotransferase: hisC.

Reaction sequence 70 (genes listed for only part of it)
Step 1: L-Methionine <=> S-Adenosyl-L-methionine. Orthophosphate + Diphosphate + S-Adenosyl-L-methionine <=> ATP + L-Methionine + H2O (R00177, EC 2.5.1.6). Catalysed by S-adenosylmethionine synthetase: metK (AM1_5701).
Step 2: S-Adenosyl-L-methionine <=> S-Adenosyl-L-homocysteine. S-Adenosyl-L-methionine + DNA cytosine <=> S-Adenosyl-L-homocysteine + 5-Methylcytosine in DNA (R04858, EC 2.1.1.37). Catalysed by DNA (cytosine-5)-methyltransferase 1: dcm (AM1_2583), dcm (AM1_A0017), dcm (AM1_A0329).
Step 3: S-Adenosyl-L-homocysteine <=> L-Homocysteine. S-Adenosyl-L-homocysteine + H2O <=> Adenosine + L-Homocysteine (R00192, EC 3.13.2.1). Catalysed by adenosylhomocysteinase: ahcY (AM1_3940).
Step 4: L-Serine + L-Homocysteine <=> L-Cystathionine. Reaction R01290. No gene is listed for this step.

Reaction sequence 71 (genes listed for only part of it)
Step 1: L-Arginine <=> Agmatine. L-Arginine <=> Agmatine + CO2 (R00566, EC 4.1.1.19). Catalysed by arginine decarboxylase: speA (AM1_1658).
Step 2: Agmatine <=> Putrescine. Agmatine + H2O <=> Putrescine + Urea (R01157, EC 3.5.3.11). Catalysed by agmatinase: speB (AM1_2833), speB (AM1_3528).
Step 3: New starting compound: S-Adenosyl-L-methionine <=> S-Adenosylmethioninamine. Reaction R00178. No gene is listed for this step.
Step 4: S-Adenosylmethioninamine + Putrescine <=> Spermidine. S-Adenosylmethioninamine + Putrescine <=> 5'-Methylthioadenosine + Spermidine (R01920, EC 2.5.1.16). Catalysed by spermidine synthase: speE (AM1_1731), speE (AM1_3527).

Reaction sequence 72 (genes listed for only part of it)
Step 1: Tetrahydrofolate <=> 5,10-Methylenetetrahydrofolate. Reaction R00945 (glyA), as in step 6 of reaction sequence 56.
Step 2: 5,10-Methylenetetrahydrofolate <=> 5,10-Methenyltetrahydrofolate. 5,10-Methylenetetrahydrofolate + NADP+ <=> 5,10-Methenyltetrahydrofolate + NADPH (R01220, EC 1.5.1.5). Catalysed by methylenetetrahydrofolate dehydrogenase (NADP+) / methenyltetrahydrofolate cyclohydrolase: folD (AM1_4855), AM1_C0293.
Step 3: 5,10-Methenyltetrahydrofolate <=> 10-Formyltetrahydrofolate. 5,10-Methenyltetrahydrofolate + H2O <=> 10-Formyltetrahydrofolate + H+ (R01655, EC 3.5.4.9). Catalysed by methylenetetrahydrofolate dehydrogenase (NADP+) / methenyltetrahydrofolate cyclohydrolase: folD, AM1_C0293.
Step 4: 10-Formyltetrahydrofolate <=> Tetrahydrofolate. Reaction R00943. No gene is listed for this step.

Reaction sequence 73 (genes listed for only part of it)
Step 1: Pyruvate <=> (R)-2-Methylmalate. Reaction R07399. No gene is listed for this step.
Step 2: (R)-2-Methylmalate <=> 2-Methylmaleate. (R)-2-Methylmalate <=> 2-Methylmaleate + H2O (R03896, EC 4.2.1.35). Catalysed by 3-isopropylmalate/(R)-2-methylmalate dehydratase large subunit: leuC; 3-isopropylmalate/(R)-2-methylmalate dehydratase small subunit: leuD.
Step 3: 2-Methylmaleate <=> D-erythro-3-Methylmalate. 2-Methylmaleate + H2O <=> D-erythro-3-Methylmalate (R03898, EC 4.2.1.35). Catalysed by 3-isopropylmalate/(R)-2-methylmalate dehydratase large subunit: leuC; 3-isopropylmalate/(R)-2-methylmalate dehydratase small subunit: leuD.
Step 4: D-erythro-3-Methylmalate <=> 2-Oxobutanoate. 2-Oxobutanoate + CO2 + NADH + H+ <=> D-erythro-3-Methylmalate + NAD+ (R00994, EC 1.1.1.85). Catalysed by 3-isopropylmalate dehydrogenase: leuB.

Reaction sequence 74 (genes listed for only part of it)
Step 1: 5-(2-Hydroxyethyl)-4-methylthiazole <=> 4-Methyl-5-(2-phosphooxyethyl)thiazole. Reaction R04448. No gene is listed for this step.
Step 2: New starting compound: 4-Amino-5-hydroxymethyl-2-methylpyrimidine <=> 4-Amino-2-methyl-5-(phosphooxymethyl)pyrimidine. ATP + 4-Amino-5-hydroxymethyl-2-methylpyrimidine <=> ADP + 4-Amino-2-methyl-5-(phosphooxymethyl)pyrimidine (R03471, EC 2.7.1.49). Catalysed by hydroxymethylpyrimidine/phosphomethylpyrimidine kinase: thiD.
Step 3: 4-Amino-2-methyl-5-(phosphooxymethyl)pyrimidine <=> 4-Amino-5-hydroxymethyl-2-methylpyrimidine diphosphate. Reaction R04509 (thiD), as in step 7 of reaction sequence 65.
Step 4: 4-Amino-5-hydroxymethyl-2-methylpyrimidine diphosphate + 4-Methyl-5-(2-phosphooxyethyl)thiazole <=> Thiamin monophosphate. 4-Amino-5-hydroxymethyl-2-methylpyrimidine diphosphate + 4-Methyl-5-(2-phosphooxyethyl)thiazole <=> Diphosphate + Thiamin monophosphate (R03223, EC 2.5.1.3). Catalysed by thiamine-phosphate pyrophosphorylase: AM1_1957.

Reaction sequence 75 (genes listed for only part of it)
Step 1: D-Glucose 1-phosphate <=> CDP-glucose. CTP + D-Glucose 1-phosphate <=> Diphosphate + CDP-glucose (R00956, EC 2.7.7.33). Catalysed by glucose-1-phosphate cytidylyltransferase: rfbF (AM1_2188).
Step 2: CDP-glucose <=> CDP-4-dehydro-6-deoxy-D-glucose. CDP-glucose <=> CDP-4-dehydro-6-deoxy-D-glucose + H2O (R02426, EC 4.2.1.45). Catalysed by CDP-glucose 4,6-dehydratase: AM1_2189.
Step 3: CDP-4-dehydro-6-deoxy-D-glucose <=> CDP-4-dehydro-3,6-dideoxy-D-glucose. Reaction R03391 or R03392. No gene is listed for this step.
Step 4: CDP-4-dehydro-3,6-dideoxy-D-glucose <=> CDP-3,6-dideoxy-D-glucose. Reaction R04265. No gene is listed for this step.
Step 5: CDP-3,6-dideoxy-D-glucose <=> CDP-3,6-dideoxy-D-mannose (R04266, EC 5.1.3.10). Catalysed by CDP-paratose 2-epimerase: AM1_G0129.

Reaction sequence 76 (genes listed for only part of it)
Step 1: 3-Phospho-D-glycerate <=> 3-Phosphonooxypyruvate. 3-Phospho-D-glycerate + NAD+ <=> 3-Phosphonooxypyruvate + NADH + H+ (R01513, EC 1.1.1.95). Catalysed by D-3-phosphoglycerate dehydrogenase / 2-oxoglutarate reductase: serA (AM1_1274).
Step 2: 3-Phosphonooxypyruvate <=> O-Phospho-L-serine. O-Phospho-L-serine + 2-Oxoglutarate <=> 3-Phosphonooxypyruvate + L-Glutamate (R04173, EC 2.6.1.52). Catalysed by phosphoserine aminotransferase: AM1_2154.
Step 3: O-Phospho-L-serine <=> L-Serine. Reaction R00582. No gene is listed for this step.

Reaction sequence 77 (genes listed for only part of it)
Step 1: sn-Glycerol 3-phosphate <=> 1-Acyl-sn-glycerol 3-phosphate. Reaction R00851. No gene is listed for this step.
Step 2: 1-Acyl-sn-glycerol 3-phosphate <=> Phosphatidate. Phosphatidate + CoA <=> 1-Acyl-sn-glycerol 3-phosphate + Acyl-CoA (R02241, EC 2.3.1.51). Catalysed by 1-acyl-sn-glycerol-3-phosphate acyltransferase: AM1_3311, AM1_3515.
Step 3: Phosphatidate <=> 1,2-Diacyl-sn-glycerol. Reaction R02239. No gene is listed for this step.
Step 4: 1,2-Diacyl-sn-glycerol <=> Triacylglycerol. Triacylglycerol + CoA <=> 1,2-Diacyl-sn-glycerol + Acyl-CoA (R02251, EC 2.3.1.20). Catalysed by diacylglycerol/phytol O-acyltransferase: AM1_D0250.

Reaction sequence 78
Step 1: Starch <=> D-Glucose 1-phosphate. Starch + Orthophosphate <=> Amylose + D-Glucose 1-phosphate (R02111, EC 2.4.1.1). Catalysed by glycogen phosphorylase: glgP (AM1_2114), glgP (AM1_D0200); 4-alpha-glucanotransferase: malQ (AM1_2103).
Step 2: D-Glucose 1-phosphate <=> D-Glucose 6-phosphate (R08639, EC 5.4.2.2). Catalysed by phosphoglucomutase: AM1_5123.

Reaction sequence 79 (genes listed for only part of it)
Step 1: GMP <=> Guanosine. GMP + H2O <=> Guanosine + Orthophosphate (R01227, EC 3.1.3.5). Catalysed by 5'/3'-nucleotidase: surE.
Step 2: Guanosine <=> Guanine. Guanosine + Orthophosphate <=> Guanine + alpha-D-Ribose 1-phosphate (R02147, EC 2.4.2.1). Catalysed by purine-nucleoside/S-methyl-5'-thioadenosine phosphorylase / adenosine deaminase: AM1_0626.
Step 3: Guanine <=> Xanthine. Reaction R01676. No gene is listed for this step.
Step 4: Xanthine <=> Urate. Reaction R02103 or R02107. No gene is listed for this step.

Further reactions
- 3-Oxopropanoate <=> 3-Hydroxypropanoate. 3-Hydroxypropanoate + NADP+ <=> 3-Oxopropanoate + NADPH + H+ (R09289, EC 1.1.1.-). Catalysed by 3-hydroxy acid dehydrogenase / malonic semialdehyde reductase: AM1_2306.
- trans,trans-Farnesyl diphosphate <=> Presqualene diphosphate. 2 trans,trans-Farnesyl diphosphate <=> Diphosphate + Presqualene diphosphate (R00702, EC 2.5.1.21). Catalysed by farnesyl-diphosphate farnesyltransferase: AM1_3670.
- Presqualene diphosphate <=> Squalene. Presqualene diphosphate + NADPH + H+ <=> Diphosphate + Squalene + NADP+ (R02872, EC 2.5.1.21). Catalysed by farnesyl-diphosphate farnesyltransferase: AM1_3670.
- Acetaldehyde <=> Acetyl-CoA. Acetaldehyde + CoA + NAD+ <=> Acetyl-CoA + NADH + H+ (R00228, EC 1.2.1.10). Catalysed by acetaldehyde dehydrogenase / alcohol dehydrogenase: AM1_0442.
- 3-Oxo-OPC8-CoA <=> OPC6-CoA. OPC6-CoA + Acetyl-CoA <=> CoA + 3-Oxo-OPC8-CoA (R07891, EC 2.3.1.16). Catalysed by acetyl-CoA acyltransferase: AM1_2149.
- 3-Oxo-OPC6-CoA <=> OPC4-CoA. OPC4-CoA + Acetyl-CoA <=> CoA + 3-Oxo-OPC6-CoA (R07895, EC 2.3.1.16). Catalysed by acetyl-CoA acyltransferase: AM1_2149.
- 3-Oxo-OPC4-CoA <=> (+)-7-Isojasmonic acid CoA. (+)-7-Isojasmonic acid CoA + Acetyl-CoA <=> CoA + 3-Oxo-OPC4-CoA (R07899, EC 2.3.1.16). Catalysed by acetyl-CoA acyltransferase: AM1_2149.
- Pyruvate <=> Phosphoenolpyruvate. ATP + Pyruvate + H2O <=> AMP + Phosphoenolpyruvate + Orthophosphate (R00199, EC 2.7.9.2). Catalysed by pyruvate, water dikinase: ppsA (AM1_0440), ppsA (AM1_1645), AM1_2347, ppsA (AM1_D0156).
- 2-Oxoglutarate <=> L-Glutamate. L-Glutamate + NADP+ + H2O <=> 2-Oxoglutarate + Ammonia + NADPH + H+ (R00248, EC 1.4.1.13, 1.4.1.4). Catalysed by glutamate dehydrogenase (NADP+): gdhA (AM1_3244); glutamate synthase (NADPH) small chain: AM1_6355.
- 5'-Methylthioadenosine <=> S-Methyl-5-thio-D-ribose 1-phosphate. 5'-Methylthioadenosine + Orthophosphate <=> Adenine + S-Methyl-5-thio-D-ribose 1-phosphate (R01402, EC 2.4.2.28). Catalysed by 5'-methylthioadenosine phosphorylase: mtaP (AM1_0617); purine-nucleoside/S-methyl-5'-thioadenosine phosphorylase / adenosine deaminase: AM1_0626.
- S-Methyl-5-thio-D-ribose 1-phosphate <=> S-Methyl-5-thio-D-ribulose 1-phosphate (R04420, EC 5.3.1.23). Catalysed by methylthioribose-1-phosphate isomerase: AM1_5185.
- trans-Anhydromevalonate 5-phosphate <=> Isopentenyl phosphate. trans-Anhydromevalonate 5-phosphate <=> Isopentenyl phosphate + CO2 (R12895, EC 4.1.1.126). Catalysed by flavin prenyltransferase: AM1_2908.
- Dolichyl phosphate D-mannose + [Protein]-L-serine <=> (Man)1 (Ser/Thr)1. Dolichyl phosphate D-mannose + [Protein]-L-serine <=> Dolichyl phosphate + G13027 (R07620, EC 2.4.1.109). Catalysed by dolichyl-phosphate-mannose-protein mannosyltransferase: AM1_4355.
- 5-Oxopentanoate <=> Glutarate. 5-Oxopentanoate + NAD+ + H2O <=> Glutarate + NADH + H+ (R02401, EC 1.2.1.20). Catalysed by succinate-semialdehyde dehydrogenase / glutarate-semialdehyde dehydrogenase: AM1_1864.
- UDP-N-acetyl-alpha-D-glucosamine <=> UDP-3-O-(3-hydroxytetradecanoyl)-N-acetylglucosamine. (3R)-3-Hydroxytetradecanoyl-[acyl-carrier protein] + UDP-N-acetyl-alpha-D-glucosamine <=> Acyl-carrier protein + UDP-3-O-(3-hydroxytetradecanoyl)-N-acetylglucosamine (R04567, EC 2.3.1.129). Catalysed by UDP-N-acetylglucosamine acyltransferase: lpxA (AM1_0583).
- UDP-3-O-(3-hydroxytetradecanoyl)-N-acetylglucosamine <=> UDP-3-O-(3-hydroxytetradecanoyl)-D-glucosamine. UDP-3-O-(3-hydroxytetradecanoyl)-N-acetylglucosamine + H2O <=> UDP-3-O-(3-hydroxytetradecanoyl)-D-glucosamine + Acetate (R04587, EC 3.5.1.108). Catalysed by UDP-3-O-[3-hydroxymyristoyl] N-acetylglucosamine deacetylase: lpxC (AM1_0586).
- UDP-3-O-(3-hydroxytetradecanoyl)-D-glucosamine <=> UDP-2,3-bis(3-hydroxytetradecanoyl)glucosamine. UDP-3-O-(3-hydroxytetradecanoyl)-D-glucosamine + (3R)-3-Hydroxytetradecanoyl-[acyl-carrier protein] <=> UDP-2,3-bis(3-hydroxytetradecanoyl)glucosamine + Acyl-carrier protein (R04550, EC 2.3.1.191). Catalysed by UDP-3-O-[3-hydroxymyristoyl] glucosamine N-acyltransferase: lpxD (AM1_1350).
- UDP-2,3-bis(3-hydroxytetradecanoyl)glucosamine + Lipid X <=> Lipid A disaccharide. UDP-2,3-bis(3-hydroxytetradecanoyl)glucosamine + Lipid X <=> UDP + Lipid A disaccharide (R04606, EC 2.4.1.182). Catalysed by lipid-A-disaccharide synthase: lpxB (AM1_0581).
- Uridine <=> alpha-D-Ribose 1-phosphate. Uridine + Orthophosphate <=> Uracil + alpha-D-Ribose 1-phosphate (R01876, EC 2.4.2.3). Catalysed by uridine phosphorylase: udp (AM1_5014).
- Xylitol <=> D-Xylulose. Xylitol + NAD+ <=> D-Xylulose + NADH + H+ (R01896, EC 1.1.1.14). Catalysed by L-iditol 2-dehydrogenase: AM1_1526, AM1_4548.
- N-Succinyl-2-L-amino-6-oxoheptanedioate <=> N-Succinyl-LL-2,6-diaminoheptanedioate. N-Succinyl-LL-2,6-diaminoheptanedioate + 2-Oxoglutarate <=> N-Succinyl-2-L-amino-6-oxoheptanedioate + L-Glutamate (R04475, EC 2.6.1.17). Catalysed by acetylornithine/N-succinyldiaminopimelate aminotransferase: AM1_1461.
- Tetracycline <=> Chlortetracycline. Tetracycline + FADH2 + Cl- + Oxygen + H+ <=> Chlortetracycline + FAD + 2 H2O (R11478, EC 1.14.19.49). Catalysed by tetracycline 7-halogenase / FADH2 O2-dependent halogenase: AM1_6083.
- 3-Oxoadipyl-CoA <=> Succinyl-CoA. Succinyl-CoA + Acetyl-CoA <=> CoA + 3-Oxoadipyl-CoA (R00829, EC 2.3.1.16). Catalysed by acetyl-CoA acyltransferase: AM1_2149.
- Coproporphyrin III <=> Fe-coproporphyrin III. Fe-coproporphyrin III + 2 H+ <=> Coproporphyrin III + Fe2+ (R11329, EC 4.99.1.9). Catalysed by protoporphyrin/coproporphyrin ferrochelatase: hemH.
- L-Kynurenine <=> 3-Hydroxy-L-kynurenine. L-Kynurenine + Oxygen + NADPH + H+ <=> 3-Hydroxy-L-kynurenine + NADP+ + H2O (R01960, EC 1.14.13.9). Catalysed by kynurenine 3-monooxygenase: kmo (AM1_0975), kmo (AM1_2357), AM1_3387.
- 3-Methoxy-4-hydroxy-5-polyprenylbenzoate <=> 2-Polyprenyl-6-methoxyphenol. 3-Methoxy-4-hydroxy-5-polyprenylbenzoate <=> 2-Polyprenyl-6-methoxyphenol + CO2 (R08772, EC 4.1.1.130). Catalysed by 4-hydroxy-3-methoxy-5-polyprenylbenzoate decarboxylase: AM1_0163, AM1_2102, AM1_4223.
- L-Leucine <=> 4-Methyl-2-oxopentanoate. L-Leucine + 2-Oxoglutarate <=> 4-Methyl-2-oxopentanoate + L-Glutamate (R01090, EC 2.6.1.42). Catalysed by branched-chain amino acid aminotransferase: ilvE, AM1_3810.
- Oxaloacetate <=> L-Aspartate. L-Aspartate + 2-Oxoglutarate <=> Oxaloacetate + L-Glutamate (R00355, EC 2.6.1.1). Catalysed by aspartate aminotransferase: AM1_2621.
- Anthraniloyl-CoA <=> 2-Methylquinolin-4-ol. Anthraniloyl-CoA + 2 Malonyl-CoA <=> 2-Methylquinolin-4-ol + 3 CO2 + 3 CoA (R12049, EC 2.3.1.-). Catalysed by acyl carrier protein: AM1_2708, acpP (AM1_5523), AM1_A0244.
- Indoleglycerol phosphate <=> Indole. Indoleglycerol phosphate <=> Indole + D-Glyceraldehyde 3-phosphate (R02340, EC 4.2.1.20). Catalysed by tryptophan synthase alpha chain: trpA; tryptophan synthase beta chain: trpB.
- Nitric oxide <=> Nitrous oxide. 2 Nitric oxide + 2 Ferrocytochrome c + 2 H+ <=> Nitrous oxide + 2 Ferricytochrome c + H2O (R00294, EC 1.7.2.5). Catalysed by nitric oxide reductase subunit B: AM1_0481, AM1_A0139.
- Acetate <=> Acetyl phosphate. ATP + Acetate <=> ADP + Acetyl phosphate (R00315, EC 2.7.2.1). Catalysed by acetate kinase: ackA (AM1_0445).
- Acetate <=> Acetyl-CoA. ATP + Acetate + CoA <=> AMP + Diphosphate + Acetyl-CoA (R00235, EC 6.2.1.1). Catalysed by acetyl-CoA synthetase: acsA (AM1_2748).
- 5,10-Methylenetetrahydrofolate <=> 5-Methyltetrahydrofolate. 5-Methyltetrahydrofolate + NAD+ <=> 5,10-Methylenetetrahydrofolate + NADH + H+ (R07168, EC 1.5.1.54). Catalysed by methylenetetrahydrofolate reductase (NADH): AM1_0791.
- 2-Oxo-3-hydroxy-4-phosphobutanoate <=> O-Phospho-4-hydroxy-L-threonine. O-Phospho-4-hydroxy-L-threonine + 2-Oxoglutarate <=> 2-Oxo-3-hydroxy-4-phosphobutanoate + L-Glutamate (R05085, EC 2.6.1.52). Catalysed by phosphoserine aminotransferase: AM1_2154.
- 3-Amino-2-oxopropyl phosphate <=> Pyridoxine phosphate. 3-Amino-2-oxopropyl phosphate + 1-Deoxy-D-xylulose 5-phosphate <=> Pyridoxine phosphate + Orthophosphate + 2 H2O (R05838, EC 2.6.99.2). Catalysed by pyridoxine 5-phosphate synthase: pdxJ (AM1_2758).
- Pyridoxine phosphate <=> Pyridoxal phosphate. Pyridoxine phosphate + Oxygen <=> Hydrogen peroxide + Pyridoxal phosphate (R00278, EC 1.4.3.5). Catalysed by pyridoxamine 5'-phosphate oxidase: AM1_2448, pdxH (AM1_4597).
- 2-Dehydro-3-deoxy-6-phospho-D-gluconate <=> D-Glyceraldehyde 3-phosphate + Pyruvate (R05605, EC 4.1.2.14). Catalysed by 2-dehydro-3-deoxyphosphogluconate aldolase / (4S)-4-hydroxy-2-oxoglutarate aldolase: eda (AM1_4889).
- Thiamin monophosphate <=> Thiamine. Thiamin monophosphate + H2O <=> Thiamine + Orthophosphate (R02135, EC 3.1.3.100). Catalysed by ribosome biogenesis GTPase / thiamine phosphate phosphatase: rsgA (AM1_0425), AM1_0902.
- 2-trans,6-trans-Farnesal <=> Farnesoic acid. 2-trans,6-trans-Farnesal + NAD+ + H2O <=> Farnesoic acid + NADH + H+ (R08146, EC 1.2.1.3). Catalysed by aldehyde dehydrogenase (NAD+): AM1_1336, AM1_3110.
- 3-Ureidopropionate <=> beta-Alanine. 3-Ureidopropionate + H2O <=> beta-Alanine + CO2 + Ammonia (R00905, EC 3.5.1.6). Catalysed by beta-ureidopropionase: AM1_C0045.
- (R)-3-Ureidoisobutyrate <=> (R)-3-Amino-2-methylpropanoate. (R)-3-Ureidoisobutyrate + H2O <=> (R)-3-Amino-2-methylpropanoate + CO2 + Ammonia (R04666, EC 3.5.1.6). Catalysed by beta-ureidopropionase: AM1_C0045.
- 7,8-Diaminononanoate <=> Dethiobiotin. ATP + 7,8-Diaminononanoate + CO2 <=> ADP + Orthophosphate + Dethiobiotin (R03182, EC 6.3.3.3). Catalysed by dethiobiotin synthetase: bioD.
- L-Threonine <=> 2-Oxobutanoate. L-Threonine <=> 2-Oxobutanoate + Ammonia (R00996, EC 4.3.1.19). Catalysed by threonine dehydratase: ilvA (AM1_4462).
- 7,8-Dihydroneopterin 3'-triphosphate <=> 6-Pyruvoyltetrahydropterin. 7,8-Dihydroneopterin 3'-triphosphate <=> 6-Pyruvoyltetrahydropterin + Triphosphate (R04286, EC 4.2.3.12). Catalysed by 6-pyruvoyltetrahydropterin/6-carboxytetrahydropterin synthase: AM1_4824.
- Ammonia <=> L-Glutamine. ATP + L-Glutamate + Ammonia <=> ADP + Orthophosphate + L-Glutamine (R00253, EC 6.3.1.2). Catalysed by glutamine synthetase: glnN (AM1_0336), glnA (AM1_1497).
- (2R)-O-Phospho-3-sulfolactate <=> (2R)-3-Sulfolactate. (2R)-O-Phospho-3-sulfolactate + H2O <=> (2R)-3-Sulfolactate + Orthophosphate (R05789, EC 3.1.3.71). Catalysed by 2-phosphosulfolactate phosphatase: comB (AM1_1366), comB (AM1_C0085).
- (2R)-3-Sulfolactate <=> 3-Sulfopyruvate. (2R)-3-Sulfolactate + NAD+ <=> 3-Sulfopyruvate + NADH + H+ (R07136, EC 1.1.1.37). Catalysed by malate dehydrogenase: mdh.
- L-Aspartate 4-semialdehyde <=> L-2,4-Diaminobutanoate. L-Glutamate + L-Aspartate 4-semialdehyde <=> 2-Oxoglutarate + L-2,4-Diaminobutanoate (R06977, EC 2.6.1.76). Catalysed by diaminobutyrate-2-oxoglutarate transaminase: ectB (AM1_A0234).
- D-glycero-beta-D-manno-Heptose 1,7-bisphosphate <=> D-glycero-beta-D-manno-Heptose 1-phosphate. D-glycero-beta-D-manno-Heptose 1,7-bisphosphate + H2O <=> D-glycero-beta-D-manno-Heptose 1-phosphate + Orthophosphate (R05647, EC 3.1.3.82). Catalysed by D-glycero-D-manno-heptose 1,7-bisphosphate phosphatase: AM1_F0017.
- L-Tyrosine <=> 3-(4-Hydroxyphenyl)pyruvate. L-Tyrosine + 2-Oxoglutarate <=> 3-(4-Hydroxyphenyl)pyruvate + L-Glutamate (R00734, EC 2.6.1.1, 2.6.1.9). Catalysed by aspartate aminotransferase: AM1_2621; histidinol-phosphate aminotransferase: hisC.
- 3-(4-Hydroxyphenyl)pyruvate <=> Homogentisate. 3-(4-Hydroxyphenyl)pyruvate + Oxygen <=> Homogentisate + CO2 (R02521, EC 1.13.11.27). Catalysed by 4-hydroxyphenylpyruvate dioxygenase: hppD (AM1_4550).
- 3-Dehydrosphinganine <=> Sphinganine. Sphinganine + NADP+ <=> 3-Dehydrosphinganine + NADPH + H+ (R02978, EC 1.1.1.102). Catalysed by 3-dehydrosphinganine reductase: AM1_0728.
- N-Acylsphingosine <=> Sphingosine. N-Acylsphingosine + H2O <=> Fatty acid + Sphingosine (R01494, EC 3.5.1.23). Catalysed by neutral ceramidase: AM1_3499, AM1_E0115.
- (GalNAc)2 (GlcA)1 (S)1 <=> DWA-2. G13043 + H2O <=> DWA-2 + N-Acetylgalactosamine (R07824, EC 3.2.1.35). Catalysed by hyaluronoglucosaminidase: AM1_0334.
- L-Serine <=> Pyruvate. L-Serine <=> Pyruvate + Ammonia (R00220, EC 4.3.1.19). Catalysed by threonine dehydratase: ilvA.
- 3-Aminopropanal <=> beta-Alanine. 3-Aminopropanal + NAD+ + H2O <=> beta-Alanine + NADH + H+ (R00904, EC 1.2.1.3). Catalysed by aldehyde dehydrogenase (NAD+): AM1_1336, AM1_3110.
- L-Histidine <=> Hercynine. L-Histidine + 3 S-Adenosyl-L-methionine + H+ <=> Hercynine + 3 S-Adenosyl-L-homocysteine (R01169, EC 2.1.1.44). Catalysed by L-histidine Nalpha-methyltransferase: AM1_5691.
- UDP-N-acetyl-alpha-D-glucosamine <=> UDP-N-acetyl-2-amino-2-deoxy-D-glucuronate. UDP-N-acetyl-alpha-D-glucosamine + 2 NAD+ + H2O <=> UDP-N-acetyl-2-amino-2-deoxy-D-glucuronate + 2 NADH + 2 H+ (R00421, EC 1.1.1.136). Catalysed by UDP-N-acetyl-D-glucosamine dehydrogenase: AM1_3625, AM1_5761.
- UDP-2-acetamido-3-amino-2,3-dideoxy-alpha-D-glucuronate <=> UDP-2,3-diacetamido-2,3-dideoxy-alpha-D-glucuronate. Acetyl-CoA + UDP-2-acetamido-3-amino-2,3-dideoxy-alpha-D-glucuronate <=> CoA + UDP-2,3-diacetamido-2,3-dideoxy-alpha-D-glucuronate (R10100, EC 2.3.1.201). Catalysed by UDP-2-acetamido-3-amino-2,3-dideoxy-glucuronate N-acetyltransferase: AM1_3623.
- Decaprenol phosphate + UDP-N-acetyl-D-glucosamine <=> GlcNAc-pyrophosphoryldecaprenol. UDP-N-acetyl-D-glucosamine + Decaprenol phosphate <=> UMP + GlcNAc-pyrophosphoryldecaprenol (R12075, EC 2.7.8.35). Catalysed by UDP-GlcNAc:undecaprenyl-phosphate/decaprenyl-phosphate GlcNAc-1-phosphate transferase: AM1_1939.
- 1D-myo-Inositol 3-phosphate <=> myo-Inositol. 1D-myo-Inositol 3-phosphate + H2O <=> myo-Inositol + Orthophosphate (R01187, EC 3.1.3.25). Catalysed by myo-inositol-1(or 4)-monophosphatase: AM1_0590, AM1_3989, AM1_5941.
- N4-Acetylaminobutanal <=> 4-Acetamidobutanoate. N4-Acetylaminobutanal + NAD+ + H2O <=> 4-Acetamidobutanoate + NADH + H+ (R05050, EC 1.2.1.3). Catalysed by aldehyde dehydrogenase (NAD+): AM1_1336, AM1_3110.
- L-Tyrosine <=> 3,4-Dihydroxy-L-phenylalanine. L-Tyrosine + Oxygen <=> 3,4-Dihydroxy-L-phenylalanine + H2O (R00731, EC 1.14.18.1). Catalysed by tyrosinase: AM1_B0356.
- L-Arginine <=> Guanidinoacetate. L-Arginine + Glycine <=> L-Ornithine + Guanidinoacetate (R00565, EC 2.1.4.1). Catalysed by glycine amidinotransferase: AM1_0523.
- UDP-alpha-D-galactose <=> UDP-glucose. UDP-glucose <=> UDP-alpha-D-galactose (R00291, EC 5.1.3.2). Catalysed by UDP-glucose 4-epimerase: AM1_2191, AM1_3609, AM1_4473, galE (AM1_5577), AM1_5762.
- Monodechloroaminopyrrolnitrin <=> Aminopyrrolnitrin. Monodechloroaminopyrrolnitrin + FADH2 + Cl- + Oxygen + H+ <=> Aminopyrrolnitrin + FAD + 2 H2O (R11106, EC 1.14.19.-). Catalysed by tetracycline 7-halogenase / FADH2 O2-dependent halogenase: AM1_6083.
- 2,5-Dioxopentanoate <=> 2-Oxoglutarate. 2,5-Dioxopentanoate + NADP+ + H2O <=> 2-Oxoglutarate + NADPH + H+ (R00264, EC 1.2.1.3). Catalysed by aldehyde dehydrogenase (NAD+): AM1_1336, AM1_3110.
- (S)-1-Pyrroline-5-carboxylate <=> L-Proline. L-Proline + NAD+ <=> (S)-1-Pyrroline-5-carboxylate + NADH + H+ (R01248, EC 1.5.1.2). Catalysed by pyrroline-5-carboxylate reductase: proC.
- D-glycero-alpha-D-manno-Heptose 1,7-bisphosphate <=> D-glycero-alpha-D-manno-Heptose 1-phosphate. D-glycero-alpha-D-manno-Heptose 1,7-bisphosphate + H2O <=> D-glycero-alpha-D-manno-Heptose 1-phosphate + Orthophosphate (R09771, EC 3.1.3.83). Catalysed by D-glycero-D-manno-heptose 1,7-bisphosphate phosphatase: AM1_F0017.
- delta-Carotene <=> alpha-Carotene (R06962, EC 5.5.1.19). Catalysed by lycopene beta-cyclase: crtL.

This pathway is Metabolic pathways - Acaryochloris marina.
KEGG pathway amr01100
